1689.18 (emmamglass/PATHGENN): Benzoate degradation
Organism: Bifidobacterium dentium
3 reactions and 6 genes.
The model file names no subsystems; reactions are grouped by the subsystem or pathway that their identifiers have in BiGG, VMH, KEGG or MetaCyc, so a group may be only a fragment of its pathway.
Gene identifiers with a prefix, such as bde:BDP_1110, appear to be sequence matches in KEGG and can belong to other species.

1. 4-Carboxymuconolactone carboxy-lyase (rxn02483_c), EC 4.1.1.44
   4-Carboxymuconolactone + H+ => 3-oxoadipate-enol-lactone + CO2  (cytosol)
   Genes: bde:BDP_1110 or sij:SCIP_0574 or vbc:C5Q97_18630

2. 4-Carboxymethylbut-3-en-4-olide enol-lactonohydrolase (rxn02144_c), EC 3.1.1.24
   3-oxoadipate-enol-lactone + H2O <=> 3-Oxoadipate + H+  (cytosol)
   Genes: fsu:Fisuc_1824 or gau:GAU_3020

3. (S)-3-Hydroxybutanoyl-CoA:NADP+ oxidoreductase (rxn34632_c), EC 1.1.1.157
   NADPH + H+ + Acetoacetyl-CoA <=> (S)-3-Hydroxybutyryl-CoA + NADP  (cytosol)
   Genes: bde:BDP_1368

Genes: bde:BDP_1110, sij:SCIP_0574, vbc:C5Q97_18630, fsu:Fisuc_1824, gau:GAU_3020, bde:BDP_1368